A KEGG organism pathway
Organism: Campylobacter coli OR12 (Prokaryotes > Bacteria > Campylobacterota > Campylobacter) (part 1 of 2)
Derived from the reference map by orthology, which does not show that the pathway is active here.

Reaction sequence 1
1. Pyruvate <=> (S)-2-Acetolactate. (S)-2-Acetolactate + CO2 <=> 2 Pyruvate (R00226, EC 2.2.1.6). Catalysed by acetolactate synthase I/II/III large subunit: ilvB (ATE51_01010); acetolactate synthase I/III small subunit: ilvH (ATE51_01012).
2. (S)-2-Acetolactate <=> 3-Hydroxy-3-methyl-2-oxobutanoic acid (R05071, EC 1.1.1.86). Catalysed by ketol-acid reductoisomerase: ilvC (ATE51_02328).
3. 3-Hydroxy-3-methyl-2-oxobutanoic acid <=> (R)-2,3-Dihydroxy-3-methylbutanoate. (R)-2,3-Dihydroxy-3-methylbutanoate + NADP+ <=> 3-Hydroxy-3-methyl-2-oxobutanoic acid + NADPH + H+ (R04440, EC 1.1.1.86). Catalysed by ketol-acid reductoisomerase: ilvC.
* Alternative to steps 2-3: (S)-2-Acetolactate => (R)-2,3-Dihydroxy-3-methylbutanoate. (R)-2,3-Dihydroxy-3-methylbutanoate + NADP+ <=> (S)-2-Acetolactate + NADPH + H+ (R04439, EC 1.1.1.86). Catalysed by ketol-acid reductoisomerase: ilvC.
4. (R)-2,3-Dihydroxy-3-methylbutanoate <=> 3-Methyl-2-oxobutanoic acid. (R)-2,3-Dihydroxy-3-methylbutanoate <=> 3-Methyl-2-oxobutanoic acid + H2O (R04441, EC 4.2.1.9). Catalysed by dihydroxy-acid dehydratase: ilvD (ATE51_00030).
5. 3-Methyl-2-oxobutanoic acid <=> L-Valine. L-Valine + 2-Oxoglutarate <=> 3-Methyl-2-oxobutanoic acid + L-Glutamate (R01214, EC 2.6.1.42). Catalysed by branched-chain amino acid aminotransferase: ilvE (ATE51_03706).
6. New starting compound: 2-Oxobutanoate <=> (S)-2-Aceto-2-hydroxybutanoate. Pyruvate + 2-Oxobutanoate <=> (S)-2-Aceto-2-hydroxybutanoate + CO2 (R08648, EC 2.2.1.6). Catalysed by acetolactate synthase I/II/III large subunit: ilvB; acetolactate synthase I/III small subunit: ilvH.
7. (S)-2-Aceto-2-hydroxybutanoate <=> (R)-3-Hydroxy-3-methyl-2-oxopentanoate (R05069, EC 1.1.1.86). Catalysed by ketol-acid reductoisomerase: ilvC.
8. (R)-3-Hydroxy-3-methyl-2-oxopentanoate <=> (R)-2,3-Dihydroxy-3-methylpentanoate. (R)-2,3-Dihydroxy-3-methylpentanoate + NADP+ <=> (R)-3-Hydroxy-3-methyl-2-oxopentanoate + NADPH + H+ (R05068, EC 1.1.1.86). Catalysed by ketol-acid reductoisomerase: ilvC.
9. (R)-2,3-Dihydroxy-3-methylpentanoate <=> (S)-3-Methyl-2-oxopentanoic acid. (R)-2,3-Dihydroxy-3-methylpentanoate <=> (S)-3-Methyl-2-oxopentanoic acid + H2O (R05070, EC 4.2.1.9). Catalysed by dihydroxy-acid dehydratase: ilvD.
10. (S)-3-Methyl-2-oxopentanoic acid <=> L-Isoleucine. L-Isoleucine + 2-Oxoglutarate <=> (S)-3-Methyl-2-oxopentanoic acid + L-Glutamate (R02199, EC 2.6.1.42). Catalysed by branched-chain amino acid aminotransferase: ilvE.

Reaction sequence 2
1. 5-Phospho-alpha-D-ribose 1-diphosphate <=> 1-(5-Phospho-D-ribosyl)-ATP. 1-(5-Phospho-D-ribosyl)-ATP + Diphosphate <=> ATP + 5-Phospho-alpha-D-ribose 1-diphosphate (R01071, EC 2.4.2.17). Catalysed by ATP phosphoribosyltransferase: hisG (ATE51_00352).
2. 1-(5-Phospho-D-ribosyl)-ATP <=> Phosphoribosyl-AMP. 1-(5-Phospho-D-ribosyl)-ATP + H2O <=> Phosphoribosyl-AMP + Diphosphate (R04035, EC 3.6.1.31). Catalysed by phosphoribosyl-AMP cyclohydrolase / phosphoribosyl-ATP pyrophosphohydrolase: hisE (ATE51_00340).
3. Phosphoribosyl-AMP <=> 5-(5-Phospho-D-ribosylaminoformimino)-1-(5-phosphoribosyl)-imidazole-4-carboxamide. Phosphoribosyl-AMP + H2O <=> 5-(5-Phospho-D-ribosylaminoformimino)-1-(5-phosphoribosyl)-imidazole-4-carboxamide (R04037, EC 3.5.4.19). Catalysed by phosphoribosyl-AMP cyclohydrolase / phosphoribosyl-ATP pyrophosphohydrolase: hisE.
4. 5-(5-Phospho-D-ribosylaminoformimino)-1-(5-phosphoribosyl)-imidazole-4-carboxamide <=> N-(5'-Phospho-D-1'-ribulosylformimino)-5-amino-1-(5''-phospho-D-ribosyl)-4-imidazolecarboxamide (R04640, EC 5.3.1.16). Catalysed by phosphoribosylformimino-5-aminoimidazole carboxamide ribotide isomerase: hisA (ATE51_00344).
5. N-(5'-Phospho-D-1'-ribulosylformimino)-5-amino-1-(5''-phospho-D-ribosyl)-4-imidazolecarboxamide <=> D-erythro-1-(Imidazol-4-yl)glycerol 3-phosphate. N-(5'-Phospho-D-1'-ribulosylformimino)-5-amino-1-(5''-phospho-D-ribosyl)-4-imidazolecarboxamide + L-Glutamine <=> D-erythro-1-(Imidazol-4-yl)glycerol 3-phosphate + 1-(5'-Phosphoribosyl)-5-amino-4-imidazolecarboxamide + L-Glutamate (R04558, EC 4.3.2.10). Catalysed by imidazole glycerol-phosphate synthase subunit HisF: hisF_1 (ATE51_00342), hisF_2 (ATE51_00936); imidazole glycerol-phosphate synthase subunit HisH: hisH2 (ATE51_00346), hisH1 (ATE51_00934).
6. D-erythro-1-(Imidazol-4-yl)glycerol 3-phosphate <=> 3-(Imidazol-4-yl)-2-oxopropyl phosphate. D-erythro-1-(Imidazol-4-yl)glycerol 3-phosphate <=> 3-(Imidazol-4-yl)-2-oxopropyl phosphate + H2O (R03457, EC 4.2.1.19). Catalysed by imidazoleglycerol-phosphate dehydratase / histidinol-phosphatase: hisB (ATE51_00348).
7. 3-(Imidazol-4-yl)-2-oxopropyl phosphate <=> L-Histidinol phosphate. L-Histidinol phosphate + 2-Oxoglutarate <=> 3-(Imidazol-4-yl)-2-oxopropyl phosphate + L-Glutamate (R03243, EC 2.6.1.9). Catalysed by histidinol-phosphate aminotransferase: hisC (ATE51_03582).
8. L-Histidinol phosphate <=> L-Histidinol. L-Histidinol phosphate + H2O <=> L-Histidinol + Orthophosphate (R03013, EC 3.1.3.15). Catalysed by imidazoleglycerol-phosphate dehydratase / histidinol-phosphatase: hisB.
9. L-Histidinol <=> L-Histidinal. L-Histidinol + NAD+ <=> L-Histidinal + NADH + H+ (R03012, EC 1.1.1.23). Catalysed by histidinol dehydrogenase: hisD (ATE51_00350).
10. L-Histidinal <=> L-Histidine. L-Histidinal + H2O + NAD+ <=> L-Histidine + NADH + H+ (R01163, EC 1.1.1.23). Catalysed by histidinol dehydrogenase: hisD.

Reaction sequence 3 (genes listed for only part of it)
1. L-Glutamate <=> L-Glutamyl-tRNA(Glu). tRNA(Glu) + L-Glutamate + ATP <=> L-Glutamyl-tRNA(Glu) + Diphosphate + AMP (R05578, EC 6.1.1.17). Catalysed by glutamyl-tRNA synthetase: gltX_1 (ATE51_00988), gltX_2 (ATE51_01952).
2. L-Glutamyl-tRNA(Glu) <=> (S)-4-Amino-5-oxopentanoate. L-Glutamyl-tRNA(Glu) + NADPH + H+ <=> (S)-4-Amino-5-oxopentanoate + tRNA(Glu) + NADP+ (R04109, EC 1.2.1.70). Catalysed by glutamyl-tRNA reductase: hemA (ATE51_03124).
3. (S)-4-Amino-5-oxopentanoate <=> 5-Aminolevulinate. 5-Aminolevulinate <=> (S)-4-Amino-5-oxopentanoate (R02272, EC 5.4.3.8). Catalysed by glutamate-1-semialdehyde 2,1-aminomutase: hemL1 (ATE51_01936).
4. 5-Aminolevulinate <=> Porphobilinogen. 2 5-Aminolevulinate <=> Porphobilinogen + 2 H2O (R00036, EC 4.2.1.24). Catalysed by porphobilinogen synthase: hemB (ATE51_01638).
5. Porphobilinogen <=> Hydroxymethylbilane. 4 Porphobilinogen + H2O <=> Hydroxymethylbilane + 4 Ammonia (R00084, EC 2.5.1.61). Catalysed by hydroxymethylbilane synthase: hemC (ATE51_03118).
6. Hydroxymethylbilane <=> Uroporphyrinogen III. Hydroxymethylbilane <=> Uroporphyrinogen III + H2O (R03165, EC 4.2.1.75). Catalysed by uroporphyrinogen-III synthase: ATE51_01444.
7. Uroporphyrinogen III <=> Coproporphyrinogen III. Uroporphyrinogen III <=> Coproporphyrinogen III + 4 CO2 (R03197, EC 4.1.1.37). Catalysed by uroporphyrinogen decarboxylase: hemE (ATE51_01098).
8. Coproporphyrinogen III <=> Protoporphyrinogen IX. Coproporphyrinogen III + 2 S-Adenosyl-L-methionine <=> Protoporphyrinogen IX + 2 CO2 + 2 L-Methionine + 2 5'-Deoxyadenosine (R06895, EC 1.3.98.3). Catalysed by oxygen-independent coproporphyrinogen III oxidase: hemN_2 (ATE51_01644).
9. Protoporphyrinogen IX => Protoporphyrin. Reaction R03222 or R09489 or R12605. No gene is listed for this step.
10. Protoporphyrin <=> Heme. Protoporphyrin + Fe2+ <=> Heme + 2 H+ (R00310, EC 4.98.1.1). Catalysed by protoporphyrin/coproporphyrin ferrochelatase: hemH (ATE51_03198).

Reaction sequence 4
1. Phosphoenolpyruvate + D-Erythrose 4-phosphate <=> 2-Dehydro-3-deoxy-D-arabino-heptonate 7-phosphate. Phosphoenolpyruvate + D-Erythrose 4-phosphate + H2O <=> 2-Dehydro-3-deoxy-D-arabino-heptonate 7-phosphate + Orthophosphate (R01826, EC 2.5.1.54). Catalysed by 3-deoxy-7-phosphoheptulonate synthase: aroH (ATE51_02190).
2. 2-Dehydro-3-deoxy-D-arabino-heptonate 7-phosphate <=> 3-Dehydroquinate. 2-Dehydro-3-deoxy-D-arabino-heptonate 7-phosphate <=> 3-Dehydroquinate + Orthophosphate (R03083, EC 4.2.3.4). Catalysed by 3-dehydroquinate synthase: aroB (ATE51_01612).
3. 3-Dehydroquinate <=> 3-Dehydroshikimate. 3-Dehydroquinate <=> 3-Dehydroshikimate + H2O (R03084, EC 4.2.1.10). Catalysed by 3-dehydroquinate dehydratase II: aroQ (ATE51_00138).
4. 3-Dehydroshikimate <=> Shikimate. Shikimate + NADP+ <=> 3-Dehydroshikimate + NADPH + H+ (R02413, EC 1.1.1.25). Catalysed by shikimate dehydrogenase: aroE (ATE51_03404).
5. Shikimate <=> Shikimate 3-phosphate. ATP + Shikimate <=> ADP + Shikimate 3-phosphate (R02412, EC 2.7.1.71). Catalysed by shikimate kinase: aroK (ATE51_03440).
6. Shikimate 3-phosphate <=> 5-O-(1-Carboxyvinyl)-3-phosphoshikimate. Phosphoenolpyruvate + Shikimate 3-phosphate <=> Orthophosphate + 5-O-(1-Carboxyvinyl)-3-phosphoshikimate (R03460, EC 2.5.1.19). Catalysed by 3-phosphoshikimate 1-carboxyvinyltransferase: aroA (ATE51_01756).
7. 5-O-(1-Carboxyvinyl)-3-phosphoshikimate <=> Chorismate. 5-O-(1-Carboxyvinyl)-3-phosphoshikimate <=> Chorismate + Orthophosphate (R01714, EC 4.2.3.5). Catalysed by chorismate synthase: aroC (ATE51_00250).

Reaction sequence 5
1. Chorismate <=> Anthranilate. Chorismate + Ammonia <=> Anthranilate + Pyruvate + H2O (R00985, EC 4.1.3.27). Catalysed by anthranilate synthase component I: trpE (ATE51_03522); anthranilate synthase/phosphoribosyltransferase: trpGD (ATE51_03520). Alternatively: Chorismate + L-Glutamine <=> Anthranilate + Pyruvate + L-Glutamate (R00986, EC 4.1.3.27). Catalysed by anthranilate synthase component I: trpE; anthranilate synthase/phosphoribosyltransferase: trpGD.
2. Anthranilate <=> N-(5-Phospho-D-ribosyl)anthranilate. N-(5-Phospho-D-ribosyl)anthranilate + Diphosphate <=> Anthranilate + 5-Phospho-alpha-D-ribose 1-diphosphate (R01073, EC 2.4.2.18). Catalysed by anthranilate synthase/phosphoribosyltransferase: trpGD.
3. N-(5-Phospho-D-ribosyl)anthranilate <=> 1-(2-Carboxyphenylamino)-1-deoxy-D-ribulose 5-phosphate (R03509, EC 5.3.1.24). Catalysed by phosphoribosylanthranilate isomerase: trpC_2 (ATE51_03518).
4. 1-(2-Carboxyphenylamino)-1-deoxy-D-ribulose 5-phosphate <=> Indoleglycerol phosphate. 1-(2-Carboxyphenylamino)-1-deoxy-D-ribulose 5-phosphate <=> Indoleglycerol phosphate + CO2 + H2O (R03508, EC 4.1.1.48). Catalysed by indole-3-glycerol phosphate synthase: trpC_1 (ATE51_03206).
5. Indoleglycerol phosphate <=> L-Tryptophan. L-Serine + Indoleglycerol phosphate <=> L-Tryptophan + D-Glyceraldehyde 3-phosphate + H2O (R02722, EC 4.2.1.20). Catalysed by tryptophan synthase alpha chain: trpA (ATE51_03514); tryptophan synthase beta chain: trpB (ATE51_03516).

Reaction sequence 6
1. L-Aspartate <=> 4-Phospho-L-aspartate. ATP + L-Aspartate <=> ADP + 4-Phospho-L-aspartate (R00480, EC 2.7.2.4). Catalysed by aspartate kinase: lysC (ATE51_01026).
2. 4-Phospho-L-aspartate <=> L-Aspartate 4-semialdehyde. L-Aspartate 4-semialdehyde + Orthophosphate + NADP+ <=> 4-Phospho-L-aspartate + NADPH + H+ (R02291, EC 1.2.1.11). Catalysed by aspartate-semialdehyde dehydrogenase: asd (ATE51_01574).
3. L-Aspartate 4-semialdehyde <=> L-Homoserine. L-Homoserine + NAD+ <=> L-Aspartate 4-semialdehyde + NADH + H+ (R01773, EC 1.1.1.3). Catalysed by homoserine dehydrogenase: hom (ATE51_03952). Alternatively: L-Homoserine + NADP+ <=> L-Aspartate 4-semialdehyde + NADPH + H+ (R01775, EC 1.1.1.3). Catalysed by homoserine dehydrogenase: hom.
4. L-Homoserine <=> O-Phospho-L-homoserine. ATP + L-Homoserine <=> ADP + O-Phospho-L-homoserine (R01771, EC 2.7.1.39). Catalysed by homoserine kinase: thrB (ATE51_04194).
5. O-Phospho-L-homoserine <=> L-Threonine. O-Phospho-L-homoserine + H2O <=> L-Threonine + Orthophosphate (R01466, EC 4.2.3.1). Catalysed by threonine synthase: thrC (ATE51_02020).

Reaction sequence 7
1. 3-Methyl-2-oxobutanoic acid + Acetyl-CoA <=> alpha-Isopropylmalate. alpha-Isopropylmalate + CoA <=> Acetyl-CoA + 3-Methyl-2-oxobutanoic acid + H2O (R01213, EC 2.3.3.13). Catalysed by 2-isopropylmalate synthase: ATE51_03120, leuA (ATE51_04390).
2. alpha-Isopropylmalate <=> (2R,3S)-3-Isopropylmalate. alpha-Isopropylmalate <=> 2-Isopropylmaleate + H2O (R03968, EC 4.2.1.33). Catalysed by 3-isopropylmalate/(R)-2-methylmalate dehydratase large subunit: leuC (ATE51_04386); 3-isopropylmalate/(R)-2-methylmalate dehydratase small subunit: leuD1 (ATE51_04384). Then: (2R,3S)-3-Isopropylmalate <=> 2-Isopropylmaleate + H2O (R04001, EC 4.2.1.33). Catalysed by 3-isopropylmalate/(R)-2-methylmalate dehydratase large subunit: leuC; 3-isopropylmalate/(R)-2-methylmalate dehydratase small subunit: leuD1.
3. (2R,3S)-3-Isopropylmalate => 4-Methyl-2-oxopentanoate. (2R,3S)-3-Isopropylmalate + NAD+ <=> (2S)-2-Isopropyl-3-oxosuccinate + NADH + H+ (R04426, EC 1.1.1.85). Catalysed by 3-isopropylmalate dehydrogenase: leuB (ATE51_04388). Then: 4-Methyl-2-oxopentanoate + CO2 <=> (2S)-2-Isopropyl-3-oxosuccinate (R01652). Non-enzymatic.

Reaction sequence 8
1. L-Serine <=> O-Acetyl-L-serine. L-Serine + Acetyl-CoA <=> O-Acetyl-L-serine + CoA (R00586, EC 2.3.1.30). Catalysed by serine O-acetyltransferase: cysE (ATE51_02122).
2. O-Acetyl-L-serine + Hydrogen sulfide <=> L-Cysteine. O-Acetyl-L-serine + Hydrogen sulfide <=> L-Cysteine + Acetate (R00897, EC 2.5.1.47). Catalysed by cysteine synthase: cysK (ATE51_01724).

Reaction sequence 9 (genes listed for only part of it)
1. GTP <=> 2,5-Diamino-6-(5-phospho-D-ribosylamino)pyrimidin-4(3H)-one. GTP + 4 H2O <=> Formate + 2,5-Diamino-6-(5-phospho-D-ribosylamino)pyrimidin-4(3H)-one + 2 Orthophosphate (R00425, EC 3.5.4.25). Catalysed by GTP cyclohydrolase II: ribA (ATE51_01636); 3,4-dihydroxy 2-butanone 4-phosphate synthase / GTP cyclohydrolase II: ribBA (ATE51_01006).
2. 2,5-Diamino-6-(5-phospho-D-ribosylamino)pyrimidin-4(3H)-one <=> 5-Amino-6-(5'-phosphoribosylamino)uracil. 2,5-Diamino-6-(5-phospho-D-ribosylamino)pyrimidin-4(3H)-one + H2O <=> 5-Amino-6-(5'-phosphoribosylamino)uracil + Ammonia (R03459, EC 3.5.4.26). Catalysed by diaminohydroxyphosphoribosylaminopyrimidine deaminase / 5-amino-6-(5-phosphoribosylamino)uracil reductase: ribD (ATE51_00284).
3. 5-Amino-6-(5'-phosphoribosylamino)uracil <=> 5-Amino-6-(5'-phospho-D-ribitylamino)uracil. 5-Amino-6-(5'-phospho-D-ribitylamino)uracil + NADP+ <=> 5-Amino-6-(5'-phosphoribosylamino)uracil + NADPH + H+ (R03458, EC 1.1.1.193). Catalysed by diaminohydroxyphosphoribosylaminopyrimidine deaminase / 5-amino-6-(5-phosphoribosylamino)uracil reductase: ribD.
4. 5-Amino-6-(5'-phospho-D-ribitylamino)uracil <=> 5-Amino-6-(1-D-ribitylamino)uracil. Reaction R07280. No gene is listed for this step.
5. New starting compound: D-Ribulose 5-phosphate <=> L-3,4-Dihydroxybutan-2-one 4-phosphate. D-Ribulose 5-phosphate <=> L-3,4-Dihydroxybutan-2-one 4-phosphate + Formate (R07281, EC 4.1.99.12). Catalysed by 3,4-dihydroxy 2-butanone 4-phosphate synthase / GTP cyclohydrolase II: ribBA.
6. 5-Amino-6-(1-D-ribitylamino)uracil + L-3,4-Dihydroxybutan-2-one 4-phosphate <=> 6,7-Dimethyl-8-(D-ribityl)lumazine. 5-Amino-6-(1-D-ribitylamino)uracil + L-3,4-Dihydroxybutan-2-one 4-phosphate <=> 6,7-Dimethyl-8-(D-ribityl)lumazine + 2 H2O + Orthophosphate (R04457, EC 2.5.1.78). Catalysed by 6,7-dimethyl-8-ribityllumazine synthase: ribH (ATE51_03448).
7. 6,7-Dimethyl-8-(D-ribityl)lumazine <=> Riboflavin. 2 6,7-Dimethyl-8-(D-ribityl)lumazine <=> Riboflavin + 5-Amino-6-(1-D-ribitylamino)uracil (R00066, EC 2.5.1.9). Catalysed by riboflavin synthase: ribE (ATE51_01166).
8. Riboflavin <=> FMN. ATP + Riboflavin <=> ADP + FMN (R00549, EC 2.7.1.26). Catalysed by riboflavin kinase / FMN adenylyltransferase: ribF (ATE51_01040).
9. FMN <=> FAD. ATP + FMN <=> Diphosphate + FAD (R00161, EC 2.7.7.2). Catalysed by riboflavin kinase / FMN adenylyltransferase: ribF.

Reaction sequence 10 (genes listed for only part of it)
1. D-Glyceraldehyde 3-phosphate + Pyruvate <=> 1-Deoxy-D-xylulose 5-phosphate. Pyruvate + D-Glyceraldehyde 3-phosphate <=> 1-Deoxy-D-xylulose 5-phosphate + CO2 (R05636, EC 2.2.1.7). Catalysed by 1-deoxy-D-xylulose-5-phosphate synthase: dxs (ATE51_03574).
2. 1-Deoxy-D-xylulose 5-phosphate <=> 2-C-Methyl-D-erythritol 4-phosphate. 2-C-Methyl-D-erythritol 4-phosphate + NADP+ <=> 1-Deoxy-D-xylulose 5-phosphate + NADPH + H+ (R05688, EC 1.1.1.267). Catalysed by 1-deoxy-D-xylulose-5-phosphate reductoisomerase: dxr (ATE51_00872).
3. 2-C-Methyl-D-erythritol 4-phosphate <=> 4-(Cytidine 5'-diphospho)-2-C-methyl-D-erythritol. 2-C-Methyl-D-erythritol 4-phosphate + CTP <=> 4-(Cytidine 5'-diphospho)-2-C-methyl-D-erythritol + Diphosphate (R05633, EC 2.7.7.60). Catalysed by 2-C-methyl-D-erythritol 4-phosphate cytidylyltransferase / 2-C-methyl-D-erythritol 2,4-cyclodiphosphate synthase: ispDF (ATE51_00332).
4. 4-(Cytidine 5'-diphospho)-2-C-methyl-D-erythritol <=> 2-Phospho-4-(cytidine 5'-diphospho)-2-C-methyl-D-erythritol. 4-(Cytidine 5'-diphospho)-2-C-methyl-D-erythritol + ATP <=> 2-Phospho-4-(cytidine 5'-diphospho)-2-C-methyl-D-erythritol + ADP (R05634, EC 2.7.1.148). Catalysed by 4-diphosphocytidyl-2-C-methyl-D-erythritol kinase: ispE (ATE51_01390).
5. 2-Phospho-4-(cytidine 5'-diphospho)-2-C-methyl-D-erythritol <=> 2-C-Methyl-D-erythritol 2,4-cyclodiphosphate. 2-Phospho-4-(cytidine 5'-diphospho)-2-C-methyl-D-erythritol <=> 2-C-Methyl-D-erythritol 2,4-cyclodiphosphate + CMP (R05637, EC 4.6.1.12). Catalysed by 2-C-methyl-D-erythritol 4-phosphate cytidylyltransferase / 2-C-methyl-D-erythritol 2,4-cyclodiphosphate synthase: ispDF.
6. 2-C-Methyl-D-erythritol 2,4-cyclodiphosphate <=> 1-Hydroxy-2-methyl-2-butenyl 4-diphosphate. 2-C-Methyl-D-erythritol 2,4-cyclodiphosphate + 2 Reduced ferredoxin <=> 1-Hydroxy-2-methyl-2-butenyl 4-diphosphate + H2O + 2 Oxidized ferredoxin (R08689, EC 1.17.7.1). Catalysed by (E)-4-hydroxy-3-methylbut-2-enyl-diphosphate synthase: ispG (ATE51_02248). Alternatively: 1-Hydroxy-2-methyl-2-butenyl 4-diphosphate + H2O + Oxidized flavodoxin <=> 2-C-Methyl-D-erythritol 2,4-cyclodiphosphate + Reduced flavodoxin (R10859, EC 1.17.7.3). Catalysed by (E)-4-hydroxy-3-methylbut-2-enyl-diphosphate synthase: ispG.
7. 1-Hydroxy-2-methyl-2-butenyl 4-diphosphate <=> Isopentenyl diphosphate. 1-Hydroxy-2-methyl-2-butenyl 4-diphosphate + 2 Reduced ferredoxin + 2 H+ <=> Isopentenyl diphosphate + 2 Oxidized ferredoxin + H2O (R05884, EC 1.17.7.4). Catalysed by 4-hydroxy-3-methylbut-2-en-1-yl diphosphate reductase: ispH (ATE51_01758).
8. Isopentenyl diphosphate <=> Dimethylallyl diphosphate. Reaction R01123. No gene is listed for this step.

Reaction sequence 11 (genes listed for only part of it)
1. L-Aspartate <=> 4-Phospho-L-aspartate. Reaction R00480 (lysC), as in step 1 of reaction sequence 6.
2. 4-Phospho-L-aspartate <=> L-Aspartate 4-semialdehyde. Reaction R02291 (asd), as in step 2 of reaction sequence 6.
3. L-Aspartate 4-semialdehyde <=> (2S,4S)-4-Hydroxy-2,3,4,5-tetrahydrodipicolinate. L-Aspartate 4-semialdehyde + Pyruvate <=> (2S,4S)-4-Hydroxy-2,3,4,5-tetrahydrodipicolinate + H2O (R10147, EC 4.3.3.7). Catalysed by 4-hydroxy-tetrahydrodipicolinate synthase: dapA_1 (ATE51_02032).
4. (2S,4S)-4-Hydroxy-2,3,4,5-tetrahydrodipicolinate <=> 2,3,4,5-Tetrahydrodipicolinate. 2,3,4,5-Tetrahydrodipicolinate + NAD+ + H2O <=> (2S,4S)-4-Hydroxy-2,3,4,5-tetrahydrodipicolinate + NADH + H+ (R04198, EC 1.17.1.8). Catalysed by 4-hydroxy-tetrahydrodipicolinate reductase: dapB (ATE51_03926). Alternatively: 2,3,4,5-Tetrahydrodipicolinate + NADP+ + H2O <=> (2S,4S)-4-Hydroxy-2,3,4,5-tetrahydrodipicolinate + NADPH + H+ (R04199, EC 1.17.1.8). Catalysed by 4-hydroxy-tetrahydrodipicolinate reductase: dapB.
5. 2,3,4,5-Tetrahydrodipicolinate <=> LL-2,6-Diaminoheptanedioate. Reaction R07613. No gene is listed for this step.
6. LL-2,6-Diaminoheptanedioate <=> meso-2,6-Diaminoheptanedioate (R02735, EC 5.1.1.7). Catalysed by diaminopimelate epimerase: dapF (ATE51_00514).
7. meso-2,6-Diaminoheptanedioate <=> L-Lysine. meso-2,6-Diaminoheptanedioate <=> L-Lysine + CO2 (R00451, EC 4.1.1.20). Catalysed by diaminopimelate decarboxylase: lysA (ATE51_03588).

Reaction sequence 12 (genes listed for only part of it)
1. Ammonia <=> L-Glutamine. ATP + L-Glutamate + Ammonia <=> ADP + Orthophosphate + L-Glutamine (R00253, EC 6.3.1.2). Catalysed by glutamine synthetase: glnA (ATE51_02224).
2. L-Glutamine <=> Carbamoyl phosphate. 2 ATP + L-Glutamine + HCO3- + H2O <=> 2 ADP + Orthophosphate + L-Glutamate + Carbamoyl phosphate (R00575, EC 6.3.5.5). Catalysed by carbamoyl-phosphate synthase large subunit: carB (ATE51_03670); carbamoyl-phosphate synthase small subunit: carA (ATE51_00580).
3. Carbamoyl phosphate <=> L-Citrulline. Carbamoyl phosphate + L-Ornithine <=> Orthophosphate + L-Citrulline (R01398, EC 2.1.3.3). Catalysed by ornithine carbamoyltransferase: argF (ATE51_01640).
4. L-Citrulline <=> N-(L-Arginino)succinate. ATP + L-Citrulline + L-Aspartate <=> AMP + Diphosphate + N-(L-Arginino)succinate (R01954, EC 6.3.4.5). Catalysed by argininosuccinate synthase: argG (ATE51_02272).
5. N-(L-Arginino)succinate <=> L-Arginine. N-(L-Arginino)succinate <=> Fumarate + L-Arginine (R01086, EC 4.3.2.1). Catalysed by argininosuccinate lyase: argH1 (ATE51_01688).
6. L-Arginine <=> CO2 + Ammonia. Reaction R13308. No gene is listed for this step.

Reaction sequence 13 (genes listed for only part of it)
1. Acetyl-CoA + Oxaloacetate <=> Citrate. Citrate + CoA <=> Acetyl-CoA + H2O + Oxaloacetate (R00351, EC 2.3.3.1, 2.3.3.5). Catalysed by citrate synthase: gltA (ATE51_04306); 2-methylcitrate synthase: prpC (ATE51_03682).
2. Citrate <=> cis-Aconitate. Citrate <=> cis-Aconitate + H2O (R01325, EC 4.2.1.3). Catalysed by aconitate hydratase 2 / 2-methylisocitrate dehydratase: acnB (ATE51_01972).
3. cis-Aconitate <=> Isocitrate. Isocitrate <=> cis-Aconitate + H2O (R01900, EC 4.2.1.3). Catalysed by aconitate hydratase 2 / 2-methylisocitrate dehydratase: acnB.
4. Isocitrate <=> Glyoxylate. Reaction R00479. No gene is listed for this step.
5. Acetyl-CoA + Glyoxylate => (S)-Malate. Reaction R00472 or R00473 then R10612. No gene is listed for this step.
6. (S)-Malate <=> Oxaloacetate. (S)-Malate + NAD+ <=> Oxaloacetate + NADH + H+ (R00342, EC 1.1.1.37). Catalysed by malate dehydrogenase: mdh (ATE51_03144).

Reaction sequence 14 (genes listed for only part of it)
1. L-Valine <=> 3-Methyl-2-oxobutanoic acid. Reaction R01214 (ilvE), as in step 5 of reaction sequence 1.
2. 3-Methyl-2-oxobutanoic acid <=> 2-Dehydropantoate. 5,10-Methylenetetrahydrofolate + 3-Methyl-2-oxobutanoic acid + H2O <=> Tetrahydrofolate + 2-Dehydropantoate (R01226, EC 2.1.2.11). Catalysed by 3-methyl-2-oxobutanoate hydroxymethyltransferase: panB (ATE51_03622).
3. 2-Dehydropantoate <=> (R)-Pantoate. Reaction R02472. No gene is listed for this step.
4. New starting compound: L-Aspartate <=> beta-Alanine. L-Aspartate <=> beta-Alanine + CO2 (R00489, EC 4.1.1.11). Catalysed by aspartate 1-decarboxylase: panD (ATE51_03626).
5. (R)-Pantoate + beta-Alanine <=> Pantothenate. ATP + (R)-Pantoate + beta-Alanine <=> AMP + Diphosphate + Pantothenate (R02473, EC 6.3.2.1). Catalysed by pantoate--beta-alanine ligase: panC (ATE51_03624).

Reaction sequence 15
1. Dimethylallyl diphosphate + Isopentenyl diphosphate <=> Geranyl diphosphate. Dimethylallyl diphosphate + Isopentenyl diphosphate <=> Diphosphate + Geranyl diphosphate (R01658, EC 2.5.1.1). Catalysed by geranylgeranyl diphosphate synthase, type II: ATE51_00230.
2. Geranyl diphosphate + Isopentenyl diphosphate <=> trans,trans-Farnesyl diphosphate. Geranyl diphosphate + Isopentenyl diphosphate <=> Diphosphate + trans,trans-Farnesyl diphosphate (R02003, EC 2.5.1.10). Catalysed by geranylgeranyl diphosphate synthase, type II: ATE51_00230.
3. trans,trans-Farnesyl diphosphate + Isopentenyl diphosphate <=> Geranylgeranyl diphosphate. trans,trans-Farnesyl diphosphate + Isopentenyl diphosphate <=> Diphosphate + Geranylgeranyl diphosphate (R02061, EC 2.5.1.29). Catalysed by geranylgeranyl diphosphate synthase, type II: ATE51_00230.

Reaction sequence 16 (genes listed for only part of it)
1. D-Glucose 1-phosphate <=> dTDP-glucose. dTTP + D-Glucose 1-phosphate <=> Diphosphate + dTDP-glucose (R02328, EC 2.7.7.24). Catalysed by glucose-1-phosphate thymidylyltransferase: rmlA (ATE51_01304).
2. dTDP-glucose <=> dTDP-4-oxo-6-deoxy-D-glucose. dTDP-glucose <=> dTDP-4-oxo-6-deoxy-D-glucose + H2O (R06513, EC 4.2.1.46). Catalysed by dTDP-glucose 4,6-dehydratase: rfbB (ATE51_01306).
3. dTDP-4-oxo-6-deoxy-D-glucose <=> dTDP-4-dehydro-beta-L-rhamnose. Reaction R06514. No gene is listed for this step.
4. dTDP-4-dehydro-beta-L-rhamnose <=> dTDP-L-rhamnose. Reaction R02777. No gene is listed for this step.

Further reactions
* trans-Anhydromevalonate 5-phosphate <=> Isopentenyl phosphate. trans-Anhydromevalonate 5-phosphate <=> Isopentenyl phosphate + CO2 (R12895, EC 4.1.1.126). Catalysed by flavin prenyltransferase: pad1 (ATE51_02112).
* 2-Phosphoglycolate <=> Glycolate. 2-Phosphoglycolate + H2O <=> Glycolate + Orthophosphate (R01334, EC 3.1.3.18). Catalysed by phosphoglycolate phosphatase: gph_1 (ATE51_00618), gph_3 (ATE51_01120).
* Glycolate + Oxygen <=> Glyoxylate + Hydrogen peroxide (R00475, EC 1.1.3.15). Catalysed by glycolate dehydrogenase FAD-linked subunit: ATE51_01176; glycolate dehydrogenase iron-sulfur subunit: lutA_2 (ATE51_01646).
* Hydrogen peroxide <=> Oxygen. 2 Hydrogen peroxide <=> Oxygen + 2 H2O (R00009, EC 1.11.1.6). Catalysed by catalase: katA (ATE51_00790).
* Glycine <=> L-Serine. 5,10-Methylenetetrahydrofolate + Glycine + H2O <=> Tetrahydrofolate + L-Serine (R00945, EC 2.1.2.1). Catalysed by glycine hydroxymethyltransferase: glyA (ATE51_03410).
* Demethylmenaquinol <=> Menaquinol. Demethylmenaquinol + S-Adenosyl-L-methionine <=> Menaquinol + S-Adenosyl-L-homocysteine (R09736, EC 2.1.1.163). Catalysed by demethylmenaquinone methyltransferase / 2-methoxy-6-polyprenyl-1,4-benzoquinol methylase: ubiE (ATE51_03568).
* 4-Hydroxybenzoate + all-trans-Polyprenyl diphosphate <=> 4-Hydroxy-3-polyprenylbenzoate. all-trans-Polyprenyl diphosphate + 4-Hydroxybenzoate <=> 4-Hydroxy-3-polyprenylbenzoate + Diphosphate (R05000, EC 2.5.1.39). Catalysed by 4-hydroxybenzoate polyprenyltransferase: ubiA (ATE51_03982).
* 4-Hydroxy-3-polyprenylbenzoate <=> 2-Polyprenylphenol. 2-Polyprenylphenol + CO2 <=> 4-Hydroxy-3-polyprenylbenzoate (R04985, EC 4.1.1.98). Catalysed by 4-hydroxy-3-polyprenylbenzoate decarboxylase: ubiD (ATE51_03116); flavin prenyltransferase: pad1.
* 2-Methoxy-6-all-trans-polyprenyl-1,4-benzoquinol <=> 5-Methoxy-2-methyl-3-(all-trans-polyprenyl)benzene-1,4-diol. S-Adenosyl-L-methionine + 2-Methoxy-6-all-trans-polyprenyl-1,4-benzoquinol <=> S-Adenosyl-L-homocysteine + 5-Methoxy-2-methyl-3-(all-trans-polyprenyl)benzene-1,4-diol (R09737, EC 2.1.1.201). Catalysed by demethylmenaquinone methyltransferase / 2-methoxy-6-polyprenyl-1,4-benzoquinol methylase: ubiE.
* D-Mannose 6-phosphate <=> D-Mannose 1-phosphate (R01818, EC 5.4.2.8). Catalysed by phosphomannomutase / phosphoglucomutase: algC (ATE51_00752).
* Anthraniloyl-CoA <=> 2-Methylquinolin-4-ol. Anthraniloyl-CoA + 2 Malonyl-CoA <=> 2-Methylquinolin-4-ol + 3 CO2 + 3 CoA (R12049, EC 2.3.1.-). Catalysed by acyl carrier protein: ATE51_00960, acpP (ATE51_03336).
* Indoleglycerol phosphate <=> Indole. Indoleglycerol phosphate <=> Indole + D-Glyceraldehyde 3-phosphate (R02340, EC 4.2.1.20). Catalysed by tryptophan synthase alpha chain: trpA; tryptophan synthase beta chain: trpB.
* L-Methionine <=> S-Adenosyl-L-methionine. Orthophosphate + Diphosphate + S-Adenosyl-L-methionine <=> ATP + L-Methionine + H2O (R00177, EC 2.5.1.6). Catalysed by S-adenosylmethionine synthetase: metK (ATE51_01406).
* Chorismate <=> Prephenate (R01715, EC 5.4.99.5). Catalysed by chorismate mutase / prephenate dehydratase: pheA (ATE51_03584).

The pathway described above: Biosynthesis of secondary metabolites - Campylobacter coli OR12
KEGG pathway ccoo01110
Class: Pathway map
